Gut microbiome atlas model msp_0367: Folate biosynthesis
Organism: Ruminococcus champanellensis (metagenomic species pangenome msp_0367)
12 reactions.
The model file names no subsystems; reactions are grouped by the subsystem or pathway that their identifiers have in BiGG, VMH, KEGG or MetaCyc, so a group may be only a fragment of its pathway.

1. GTP 7,8-8,9-dihydrolase (rxn00302), EC 3.5.4.16
   H2O + GTP -> Formamidopyrimidine nucleoside triphosphate  (cytosol)

2. Formamidopyrimidine nucleoside triphosphate 7,8-8,9-dihydrolase (rxn03419), EC 3.5.4.16
   H2O + Formamidopyrimidine nucleoside triphosphate <-> Formate + H+ + 2,5-Diaminopyrimidine nucleoside triphosphate  (cytosol)

3. GTP 7,8-8,9-dihydrolase (rxn03421), EC 3.5.4.16, 6.-.-.-
   2,5-Diaminopyrimidine nucleoside triphosphate <-> 2,5-Diamino-6-(5'-triphosphoryl-3',4'-trihydroxy-2'-oxopentyl)- amino-4-oxopyrimidine  (cytosol)

4. 2-Amino-4-hydroxy-6-(erythro-1,2,3-trihydroxypropyl) (rxn03174), EC 3.5.4.16
   2,5-Diamino-6-(5'-triphosphoryl-3',4'-trihydroxy-2'-oxopentyl)- amino-4-oxopyrimidine -> H2O + 7,8-Dihydroneopterin 3'-triphosphate  (cytosol)

5. 2-Amino-4-hydroxy-6-(erythro-1,2,3-trihydroxypropyl) (rxn03167), EC 3.1.3.1
   3 H2O + 7,8-Dihydroneopterin 3'-triphosphate -> 3 Phosphate + 3 H+ + Dihydroneopterin  (cytosol)

6. 2-Amino-4-hydroxy-6-(D-erythro-1,2,3-trihydroxypropyl)-7,8- (rxn02504), EC 4.1.2.25
   Dihydroneopterin <-> Glycolaldehyde + 6-hydroxymethyl dihydropterin  (cytosol)

7. 2-Amino-4-hydroxy-6-hydroxymethyl-7,8-dihydropteridine:4- (rxn02200), EC 2.5.1.15
   ABEE + 6-hydroxymethyl dihydropterin -> H2O + Dihydropteroate  (cytosol)

8. 7,8-dihydropteroate:L-glutamate ligase (ADP-forming) (rxn01603), EC 6.3.2.12, 6.3.2.17
   ATP + L-Glutamate + Dihydropteroate -> ADP + Phosphate + H+ + Dihydrofolate  (cytosol)

9. ATP:2-amino-4-hydroxy-6-hydroxymethyl-7,8-dihydropteridine (rxn02503), EC 2.7.6.3
   ATP + 6-hydroxymethyl dihydropterin -> AMP + 2-Amino-4-hydroxy-6-hydroxymethyl-7-8-dihydropteridinediphosphate  (cytosol)

10. 2-Amino-4-hydroxy-6-hydroxymethyl-7,8-dihydropteridine- (rxn02201), EC 2.5.1.15
   ABEE + 2-Amino-4-hydroxy-6-hydroxymethyl-7-8-dihydropteridinediphosphate -> PPi + Dihydropteroate  (cytosol)

11. chorismate:L-glutamine aminotransferase (rxn01257), EC 2.6.1.85
   L-Glutamine + Chorismate -> L-Glutamate + ADC  (cytosol)

12. Tetrahydrofolate:L-glutamate gamma-ligase (ADP-forming) (rxn00689), EC 6.3.2.17
   ATP + L-Glutamate + Tetrahydrofolate -> ADP + Phosphate + H+ + THF-L-glutamate  (cytosol)